HOT1A3_2OrMore_gapfill_model_SEED_model (wosnat/HOT1A3-model): Chlorocyclohexane and chlorobenzene degradation
Organism: an organism or community that the file does not name
5 reactions and 3 genes.
The model file names no subsystems; reactions are grouped by the subsystem or pathway that their identifiers have in BiGG, VMH, KEGG or MetaCyc, so a group may be only a fragment of its pathway.

1. beta-hexachlorocyclohexane halidohydrolase, EC 3.8.1.5
   H2O + beta-BHC <=> H+ + Cl- + beta-2,3,4,5,6-Pentachlorocyclohexanol  (cytosol_0)
   Genes: ACZ81_RS08645

2. beta-2,3,4,5,6-Pentachlorocyclohexanol halidohydrolase, EC 3.8.1.5
   H2O + beta-2,3,4,5,6-Pentachlorocyclohexanol <=> H+ + Cl- + beta-2,3,5,6-Tetrachloro-1,4-cyclohexanediol  (cytosol_0)
   Genes: ACZ81_RS08645

3. rxn03671, EC 3.8.1.5
   H2O + 2,4,5-Trichloro-2,5-cyclohexadiene-1-ol <=> H+ + Cl- + 2,5-Dichloro-2,5-cyclohexadiene-1,4-diol  (cytosol_0)
   Genes: ACZ81_RS08645

4. 1,3,4,6-Tetrachloro-1,4-cyclohexadiene chlorohydrolase, EC 3.8.1.5
   H2O + 1,3,4,6-Tetrachloro-1,4-cyclohexadiene <=> H+ + Cl- + 2,4,5-Trichloro-2,5-cyclohexadiene-1-ol  (cytosol_0)
   Genes: ACZ81_RS08645

5. Chloroacetic acid halidohydrolase, EC 3.8.1.2, 3.8.1.3
   H2O + Chloroacetic acid <=> H+ + Cl- + Glycolate  (cytosol_0)
   Genes: ACZ81_RS01495 or ACZ81_RS08500

Genes: ACZ81_RS08645, ACZ81_RS01495, ACZ81_RS08500